# Methane metabolism - Xylella fastidiosa Temecula1
KEGG pathway xft00680
Organism: Xylella fastidiosa Temecula1 (Prokaryotes > Bacteria > other Gammaproteobacteria > Xylella)
Genes are placed on KEGG's reference pathway by orthology. The organism may not use every step.
Class: Metabolism > Energy metabolism

Serine biosynthesis, glycerate-3P => serine (module M00020, partly present):
1) 3-Phospho-D-glycerate => 3-Phosphonooxypyruvate. 3-Phospho-D-glycerate + NAD+ <=> 3-Phosphonooxypyruvate + NADH + H+ (R01513, EC 1.1.1.95). Catalysed by D-3-phosphoglycerate dehydrogenase / 2-oxoglutarate reductase: serA (PD_1255).
2) 3-Phosphonooxypyruvate => O-Phospho-L-serine. O-Phospho-L-serine + 2-Oxoglutarate <=> 3-Phosphonooxypyruvate + L-Glutamate (R04173, EC 2.6.1.52). Catalysed by phosphoserine aminotransferase: serC (PD_1358).
3) O-Phospho-L-serine => L-Serine. Reaction R00582. No gene is listed for this step.

Further reactions:
- Glycine => L-Serine. 5,10-Methylenetetrahydrofolate + Glycine + H2O <=> Tetrahydrofolate + L-Serine (R00945, EC 2.1.2.1). Catalysed by glycine hydroxymethyltransferase: glyA (PD_1750).
- 2-Phospho-D-glycerate <=> Phosphoenolpyruvate. 2-Phospho-D-glycerate <=> Phosphoenolpyruvate + H2O (R00658, EC 4.2.1.11). Catalysed by enolase 1/2/3: eno (PD_0543).
- Oxaloacetate => (S)-Malate. (S)-Malate + NAD+ <=> Oxaloacetate + NADH + H+ (R00342, EC 1.1.1.37). Catalysed by malate dehydrogenase: mdh (PD_0492).
- Acetate <=> Acetyl-CoA. ATP + Acetate + CoA <=> AMP + Diphosphate + Acetyl-CoA (R00235, EC 6.2.1.1). Catalysed by acetyl-CoA synthetase: acs (PD_1296).
- (2R)-3-Sulfolactate => 3-Sulfopyruvate. (2R)-3-Sulfolactate + NAD+ <=> 3-Sulfopyruvate + NADH + H+ (R07136, EC 1.1.1.37). Catalysed by malate dehydrogenase: mdh.
- Glycerone phosphate <=> D-Fructose 1,6-bisphosphate. D-Fructose 1,6-bisphosphate <=> Glycerone phosphate + D-Glyceraldehyde 3-phosphate (R01068, EC 4.1.2.13). Catalysed by fructose-bisphosphate aldolase, class I: fbaB (PD_1845).
- D-Fructose 6-phosphate => D-Fructose 1,6-bisphosphate. ATP + D-Fructose 6-phosphate <=> ADP + D-Fructose 1,6-bisphosphate (R00756, EC 2.7.1.11). Catalysed by ATP-dependent phosphofructokinase / diphosphate-dependent phosphofructokinase: pfkA (PD_0221).
- L-Serine => 5,10-Methylenetetrahydromethanopterin. L-Serine + 5,6,7,8-Tetrahydromethanopterin <=> 5,10-Methylenetetrahydromethanopterin + Glycine + H2O (R09099, EC 2.1.2.1). Catalysed by glycine hydroxymethyltransferase: glyA.
- 2-Phospho-D-glycerate <=> 3-Phospho-D-glycerate (R01518, EC 5.4.2.11). Catalysed by 2,3-bisphosphoglycerate-dependent phosphoglycerate mutase: gpmA (PD_0898).
- Pyruvate => Phosphoenolpyruvate. ATP + Pyruvate + H2O <=> AMP + Phosphoenolpyruvate + Orthophosphate (R00199, EC 2.7.9.2). Catalysed by pyruvate, water dikinase: ppsA (PD_0524).
